One subsystem of 1386087.3 (emmamglass/PATHGENN), a genome-scale metabolic model of Neisseria meningitidis LNP21362: 4 reactions and 3 genes.
The model file names no subsystems; reactions are grouped by the subsystem or pathway that their identifiers have in BiGG, VMH, KEGG or MetaCyc, so a group may be only a fragment of its pathway.
Identifiers like nme:NMB1474 are KEGG genes, often of other species, which seem to stand in for this genome's matching genes.

- 2-Hydroxymuconate <=> 4-Oxalocrotonate in the cytosol. 4-oxalocrotonate tautomerase (EC 5.3.2.-, 5.3.2.6), encoded by nme:NMB1474.
- NADH + O2 + H+ + Benzoate => cis-1,2-dihydroxybenzoate + NAD in the cytosol. benzoate 1,2-dioxygenase (EC 1.14.12.10), encoded by bcen:DM39_5093.
- NADPH + O2 + H+ + Benzoate => NADP + cis-1,2-dihydroxybenzoate in the cytosol. rxn03898 (EC 1.14.12.10), encoded by bcen:DM39_5093.
- 4-Carboxymuconolactone + H+ => 3-oxoadipate-enol-lactone + CO2 in the cytosol. 4-Carboxymuconolactone carboxy-lyase (EC 4.1.1.44), encoded by rsc:RCFBP_11121.

Subsystem: Benzoate degradation